EMBL GEMs Roseburia intestinalis L1 82: Alternate Carbon Metabolism
Organism: Roseburia intestinalis L1 82
75 reactions and 74 genes.
The model file names no subsystems; reactions are grouped by the subsystem or pathway that their identifiers have in BiGG, VMH, KEGG or MetaCyc, so a group may be only a fragment of its pathway.

reaction | equation | compartment | EC | gene rule | PMID
5DGLCNR: 5-dehydro-D-gluconate reductase | 5-Dehydro-D-gluconate + H+ + NADPH ⇌ D-Gluconate + NADP+ | cytosol | 1.1.1.69 | WP_006856014.1 | -
ALCD4: Alcohol dehydrogenase (butanol) | NAD+ + Butanol ⇌ Butanal + H+ + NADH | cytosol | 1.1.1, 1.1.1.- | - | -
ALTRH: Altronate hydrolase | D-Altronate → 2-Dehydro-3-deoxy-D-gluconate + H2O | cytosol | 4.2.1.7 | WP_006856013.1 | -
DDGLK: 2-dehydro-3-deoxygluconokinase | 2-Dehydro-3-deoxy-D-gluconate + ATP → 2-Dehydro-3-deoxy-D-gluconate 6-phosphate + ADP + H+ | cytosol | 2.7.1.45 | WP_006855825.1 | -
AMANK: N-acetyl-D-mannosamine kinase | N-Acetyl-D-mannosamine + ATP → N-Acetyl-D-mannosamine 6-phosphate + ADP + H+ | cytosol | 2.7.1.60 | WP_006855234.1 | -
AMANAPEr: N-acetylmannosamine 6-phosphate epimerase | N-Acetyl-D-mannosamine 6-phosphate ⇌ N-Acetyl-D-glucosamine 6-phosphate | cytosol | 5.1.3.9 | - | -
AGDC: N-acetylglucosamine-6-phosphate deacetylase | N-Acetyl-D-glucosamine 6-phosphate + H2O → Acetate + D-Glucosamine 6-phosphate | cytosol | 3.5.1.25 | WP_006857386.1 | -
G6PDA: Glucosamine-6-phosphate deaminase | D-Glucosamine 6-phosphate + H2O → D-Fructose 6-phosphate + Ammonium | cytosol | 3.5.99.6 | WP_006857446.1 | -
F6PP: D-fructose 6-phosphate phosphatase | D-Fructose 6-phosphate + H2O → D-Fructose + Phosphate | cytosol | - | WP_006857143.1 | -
HEX7: Hexokinase (D-fructose:ATP) | ATP + D-Fructose → ADP + D-Fructose 6-phosphate + H+ | cytosol | 2.7.1.4 | WP_006856630.1 | -
MAN6PI: Mannose-6-phosphate isomerase | D-Mannose 6-phosphate ⇌ D-Fructose 6-phosphate | cytosol | 5.3.1.8 | WP_006855597.1 or WP_006856749.1 | -
ARABDI: L-fucose isomerase | D Arabinose ⇌ D-Ribulose | cytosol | 5.3.1.3 | WP_044999411.1 | -
ARAI: L-arabinose isomerase | L-Arabinose ⇌ L-Ribulose | cytosol | 5.3.1.4 | WP_006858100.1 | -
RBK_L1: L-ribulokinase (L-ribulose) | ATP + L-Ribulose → ADP + H+ + L-Ribulose 5-phosphate | cytosol | 2.7.1.16 | - | -
RBP4E: L-ribulose-phosphate 4-epimerase | L-Ribulose 5-phosphate ⇌ D-Xylulose 5-phosphate | cytosol | 5.1.3.4 | WP_006858095.1 | -
CDGUNPD: 3,5-cyclic-nucleotide phosphodiesterase | H2O + Cyclic diguanosine monophosphate → H+ + 5-Phosphoguanylyl(3->5)guanosine | cytosol | - | WP_006855527.1 or WP_006855593.1 or WP_006855661.1 or WP_006856902.1 or WP_006857201.1 or WP_006857748.1 or WP_006858195.1 or WP_006859168.1 or WP_022113317.1 or WP_082241379.1 | -
DRBK: Deoxyribokinase | ATP + Deoxyribose → 2-Deoxy-D-ribose 5-phosphate + ADP + H+ | cytosol | 2.7.1.15 | WP_006856725.1 | -
DRPA: Deoxyribose-phosphate aldolase | 2-Deoxy-D-ribose 5-phosphate → Acetaldehyde + Glyceraldehyde 3-phosphate | cytosol | 4.1.2.4 | - | -
TGBPA: Tagatose-bisphosphate aldolase | D-Tagatose 1,6-biphosphate ⇌ Dihydroxyacetone phosphate + Glyceraldehyde 3-phosphate | cytosol | 4.1.2.40 | - | -
PPM2: Phosphopentomutase 2 (deoxyribose) | 2-Deoxy-D-ribose 1-phosphate ⇌ 2-Deoxy-D-ribose 5-phosphate | cytosol | 5.4.2.7 | WP_006857626.1 | -
FRUK: Fructose-1-phosphate kinase | ATP + D-Fructose 1-phosphate → ADP + D-Fructose 1,6-bisphosphate + H+ | cytosol | 2.7.1.56 | WP_015521812.1 | -
GALM2pp: Aldose-1-epimerase | Beta D-Galactose → D-Galactose | periplasm | 5.1.3.3 | WP_015521587.1 | -
GALS3: A-galactosidase (melibiose) | H2O + Melibiose → D-Galactose + D-Glucose | cytosol | 3.2.1.22 | WP_006855609.1 or WP_006855976.1 or WP_006858484.1 or WP_044998768.1 | -
GALKr: Galactokinase | ATP + D-Galactose ⇌ ADP + Alpha-D-Galactose 1-phosphate + H+ | cytosol | 2.7.1.6 | WP_006858264.1 | -
GUI1: Glucuronate isomerase (D-glucuronate) | D-Glucuronate ⇌ D-Fructuronate | cytosol | 5.3.1.12 | WP_044998651.1 | -
MANAO: Mannonate oxidoreductase | D-Mannonate + NAD+ ⇌ D-Fructuronate + H+ + NADH | cytosol | 1.1.1.57 | WP_006856480.1 | -
GUI2: Glucuronate isomerase (D-galacturonate) | D-Galacturonate ⇌ D-Tagaturonate | cytosol | 5.3.1.12 | WP_044998651.1 | -
TAGURr: Tagaturonate reductase | D-Altronate + NAD+ ⇌ H+ + NADH + D-Tagaturonate | cytosol | 1.1.1.58 | WP_044998653.1 | -
INOSR: Ketoinositol reductase | Myo-Inositol + NADP+ ⇌ H+ + NADPH + 2-Inosose | cytosol | - | WP_006857726.1 | -
LACZ: B-galactosidase | H2O + Lactose → D-Galactose + D-Glucose | cytosol | 3.2.1.23 | WP_006855785.1 or WP_006857414.1 or WP_006857675.1 or WP_006858265.1 or WP_006858790.1 or WP_044999403.1 | -
LACZpp: B-galactosidase | H2O + Lactose → D-Galactose + D-Glucose | periplasm | 3.2.1.23 | WP_006857414.1 | -
LCARS: Lacaldehyde reductase (S-propane-1,2-diol forming) | H+ + L-Lactaldehyde + NADH ⇌ (S)-Propane-1,2-diol + NAD+ | cytosol | 1.1.1.77 | WP_015561451.1 | -
MANPGH: 2-O-alpha-mannosyl-6-phosphate-D-glycerate hydrolase | H2O + 2(alpha-D-Mannosyl-6-phosphate)-D-glycerate → (R)-Glycerate + D-Mannose 6-phosphate | cytosol | 3.2.1.170 | WP_022112291.1 | -
TRSARr: Tartronate semialdehyde reductase | 2-Hydroxy-3-oxopropanoate + H+ + NADH ⇌ (R)-Glycerate + NAD+ | cytosol | 1.1.1.60 | - | -
MN6PP: Mannose 6-phosphate phosphatase | H2O + D-Mannose 6-phosphate → D-Mannose + Phosphate | cytosol | - | WP_006857143.1 | -
HEX4: Hexokinase (D-mannose:ATP) | ATP + D-Mannose → ADP + H+ + D-Mannose 6-phosphate | cytosol | 2.7.1.7 | - | -
PMANM: Phosphomannomutase | D-Mannose 1-phosphate ⇌ D-Mannose 6-phosphate | cytosol | 5.4.2.8 | WP_006855610.1 | -
MCITL2: Methylisocitrate lyase | Methylisocitrate ⇌ Pyruvate + Succinate | cytosol | 4.1.3.30 | - | -
OCOAT2r: 3-oxoacid CoA-transferase (Succinyl-CoA: 3-methylbutanoate) | Succinyl-CoA + 3-Methylbutanoic acid ⇌ Succinate + Isovaleryl-CoA | cytosol | - | WP_006857316.1 | -
VOR1b: 4-methyl-2-oxopentaoate dehydrogenase (ferredoxin) | 4-Methyl-2-oxopentanoate + CoA + Ferredoxin (oxidized form 4:2) ⇌ CO2 + H+ + Isovaleryl-CoA + Ferredoxin (reduced form 4:2) | cytosol | - | - | -
VOR2b: 3-methyl-2-oxobutanoate dehydrogenase (ferredoxin) | 3-Methyl-2-oxobutanoate + CoA + Ferredoxin (oxidized form 4:2) ⇌ CO2 + H+ + Isobutyryl-CoA + Ferredoxin (reduced form 4:2) | cytosol | - | - | -
PPCSCT: Propanoyl-CoA: succinate CoA-transferase | Propanoyl-CoA + Succinate → Propionate (n-C3:0) + Succinyl-CoA | cytosol | 2.8.3.1 | WP_006857316.1 | -
ACCOAL: Acetate-CoA ligase (ADP-forming) | ATP + CoA + Propionate (n-C3:0) → ADP + Phosphate + Propanoyl-CoA | cytosol | 6.2.1.13 | - | -
MCITS: 2-methylcitrate synthase | H2O + Oxaloacetate + Propanoyl-CoA → 2-Methylcitrate + CoA + H+ | cytosol | 2.3.3.5 | WP_006856143.1 or WP_044999426.1 | -
PTA2: Phosphate acetyltransferase | Phosphate + Propanoyl-CoA → CoA + Propanoyl phosphate | cytosol | 2.3.1.8 | WP_015561558.1 | -
PPAKr: Propionate kinase | ADP + Propanoyl phosphate ⇌ ATP + Propionate (n-C3:0) | cytosol | 2.7.2.15 | WP_006858548.1 | -
MNNH: D-mannonate hydrolyase | D-Mannonate → 2-Dehydro-3-deoxy-D-gluconate + H2O | cytosol | 4.2.1.8 | WP_044998813.1 or WP_044998880.1 | -
PFK_2: Phosphofructokinase | ATP + D-Tagatose 6-phosphate → ADP + H+ + D-Tagatose 1,6-biphosphate | cytosol | 2.7.1.56 | WP_006855573.1 or WP_015561561.1 | -
PGLYCP: Phosphoglycolate phosphatase | 2-Phosphoglycolate + H2O → Glycolate + Phosphate | cytosol | 3.1.3.18 | WP_006857454.1 or WP_006857874.1 or WP_006857993.1 or WP_006858197.1 | -
PPM: Phosphopentomutase | Alpha-D-Ribose 1-phosphate ⇌ Alpha-D-Ribose 5-phosphate | cytosol | 5.4.2, 5.4.2.2, 5.4.2.7 | WP_006857626.1 | -
R5PP: Ribose 5-phosphate phosphatase | H2O + Alpha-D-Ribose 5-phosphate → Phosphate + D-Ribose | cytosol | - | WP_006857143.1 | -
RBK: Ribokinase | ATP + D-Ribose → ADP + H+ + Alpha-D-Ribose 5-phosphate | cytosol | 2.7.1.15 | WP_006856725.1 | -
SUCR: Sucrose hydrolyzing enzyme | H2O + Sucrose → D-Fructose + D-Glucose | cytosol | 3.2.1.48 | WP_006855576.1 or WP_006856626.1 | -
UDPG4E: UDPglucose 4-epimerase | UDPglucose ⇌ UDPgalactose | cytosol | 5.1.3.2 | WP_006856640.1 or WP_006857354.1 or WP_006857359.1 or WP_015560473.1 | -
XYLI1: Xylose isomerase | D-Xylose ⇌ D-Xylulose | cytosol | 5.3.1.5 | - | -
XYLK: Xylulokinase | ATP + D-Xylulose → ADP + H+ + D-Xylulose 5-phosphate | cytosol | 2.7.1.17 | WP_006858126.1 | -
XYLK2: L-xylulokinase | ATP + L-Xylulose → ADP + H+ + L-Xylulose 5-phosphate | cytosol | 2.7.1.53 | - | -
X5PL3E: L-xylulose 5-phosphate 3-epimerase | L-Xylulose 5-phosphate → L-Ribulose 5-phosphate | cytosol | 5.1.3.22 | WP_006858095.1 | -
AMALT1: Amylomaltase (maltotriose) | Maltose + Maltotriose → D-Glucose + Maltotetraose | cytosol | 2.4.1.25 | WP_044998687.1 | -
AMALT2: Amylomaltase (maltotetraose) | Maltose + Maltotetraose → D-Glucose + Maltopentaose | cytosol | 2.4.1.25 | WP_044998687.1 | -
AMALT3: Amylomaltase (maltopentaose) | Maltose + Maltopentaose → D-Glucose + Maltohexaose | cytosol | 2.4.1.25 | WP_044998687.1 | -
AMALT4: Amylomaltase (maltohexaose) | Maltose + Maltohexaose → D-Glucose + Maltoheptaose | cytosol | 2.4.1.25 | WP_044998687.1 | -
MLTG5: Maltodextrin glucosidase (maltoheptaose) | H2O + Maltoheptaose → D-Glucose + Maltohexaose | cytosol | 3.2.1.20 | WP_006855576.1 or WP_006855862.1 or WP_006858484.1 or WP_006858836.1 or WP_044998768.1 or WP_044998818.1 | -
MLTG4: Maltodextrin glucosidase (maltohexaose) | H2O + Maltohexaose → D-Glucose + Maltopentaose | cytosol | 3.2.1.20 | WP_006855576.1 or WP_006855862.1 or WP_006858484.1 or WP_006858836.1 or WP_044998768.1 or WP_044998818.1 | -
MLTG3: Maltodextrin glucosidase (maltopentaose) | H2O + Maltopentaose → D-Glucose + Maltotetraose | cytosol | 3.2.1.74 | WP_006855576.1 or WP_006855862.1 or WP_006858484.1 or WP_006858836.1 or WP_044998768.1 or WP_044998818.1 | -
MLTG2: Maltodextrin glucosidase (maltotetraose) | H2O + Maltotetraose → D-Glucose + Maltotriose | cytosol | - | WP_006855576.1 or WP_006855862.1 or WP_006858484.1 or WP_006858836.1 or WP_044998768.1 or WP_044998818.1 | -
MLTG1: Maltodextrin glucosidase (maltotriose) | H2O + Maltotriose → D-Glucose + Maltose | cytosol | 3.2.1.20 | WP_006855576.1 or WP_006855862.1 or WP_006858484.1 or WP_006858836.1 or WP_044998768.1 or WP_044998818.1 | -
MLTP1: Maltodextrin phosphorylase (maltopentaose) | Maltopentaose + Phosphate ⇌ D-Glucose 1-phosphate + Maltotetraose | cytosol | 2.4.1.1 | WP_082241340.1 | -
MLTP2: Maltodextrin phosphorylase (maltohexaose) | Maltohexaose + Phosphate ⇌ D-Glucose 1-phosphate + Maltopentaose | cytosol | 2.4.1.1 | WP_082241340.1 | -
MLTP3: Maltodextrin phosphorylase (maltoheptaose) | Maltoheptaose + Phosphate ⇌ D-Glucose 1-phosphate + Maltohexaose | cytosol | 2.4.1.1 | WP_082241340.1 | -
PGMT: Phosphoglucomutase | D-Glucose 1-phosphate ⇌ D-Glucose 6-phosphate | cytosol | 5.4.2.5 | WP_006857874.1 or WP_006858103.1 | -
TRE6PS: Alpha,alpha-trehalose-phosphate synthase (UDP-forming) | D-Glucose 6-phosphate + UDPglucose → H+ + Alpha,alpha'-Trehalose 6-phosphate + UDP | cytosol | 2.4.1.15 | - | -
TRE6PH: Trehalose-6-phosphate hydrolase | H2O + Alpha,alpha'-Trehalose 6-phosphate → D-Glucose 6-phosphate + D-Glucose | cytosol | 3.2.1.93 | WP_006856628.1 or WP_006858903.1 | -
G3PT: Glycerol-3-phosphatase | Glycerol 3-phosphate + H2O → Glycerol + Phosphate | cytosol | 3.1.3.21 | WP_006857143.1 | -
GLYK: Glycerol kinase | ATP + Glycerol → ADP + Glycerol 3-phosphate + H+ | cytosol | 2.7.1.30 | WP_006857093.1 | -

Genes: WP_006856014.1, WP_006857386.1, WP_006856013.1, WP_044998687.1, WP_006855234.1, WP_044999411.1, WP_006858100.1, WP_006855527.1, WP_006855593.1, WP_006855661.1, WP_006856902.1, WP_006857201.1, WP_006857748.1, WP_006858195.1, WP_006859168.1, WP_022113317.1, WP_082241379.1, WP_006855825.1, WP_006856725.1, WP_006857143.1, WP_015521812.1, WP_006857446.1, WP_006858264.1, WP_015521587.1, WP_006855609.1, WP_006855976.1, WP_006858484.1, WP_044998768.1, WP_006857093.1, WP_044998651.1, WP_006856630.1, WP_006857726.1, WP_006855785.1, WP_006857414.1, WP_006857675.1, WP_006858265.1, WP_006858790.1, WP_044999403.1, WP_015561451.1, WP_006855597.1, WP_006856749.1, WP_006856480.1, WP_022112291.1, WP_006856143.1, WP_044999426.1, WP_006855576.1, WP_006855862.1, WP_006858836.1, WP_044998818.1, WP_082241340.1, WP_044998813.1, WP_044998880.1, WP_006857316.1, WP_006855573.1, WP_015561561.1, WP_006857454.1, WP_006857874.1, WP_006857993.1, WP_006858197.1, WP_006858103.1, WP_006855610.1, WP_006858548.1, WP_006857626.1, WP_015561558.1, WP_006858095.1, WP_006856626.1, WP_044998653.1, WP_006856628.1, WP_006858903.1, WP_006856640.1, WP_006857354.1, WP_006857359.1, WP_015560473.1, WP_006858126.1